UDP-N-acetyl-D-glucosamine biosynthesis I in an organism or community that the file does not name
Subsystem of Generated from BioCyc Pathway/Genome Database (eriwitt/HelpColForPTools), a genome-scale metabolic model of an organism or community that the file does not name. It holds 6 reactions and 3 genes.

1. D-fructose-6-phosphate amidotransferase (L-GLN-FRUCT-6-P-AMINOTRANS-RXN), EC 2.6.1.16
   beta-D-fructofuranose 6-phosphate + L-glutamine <-> D-glucosamine 6-phosphate + L-glutamate  (CCO-CYTOSOL)
   Genes: Swol_2099

2. RXN-16424
   a phosphorylated phosphoglucosamine mutase + D-glucosamine 6-phosphate -> glucosamine 1,6-diphosphate + a phosphoglucosamine mutase  (CCO-CYTOSOL)
   Genes: Swol_2100

3. RXN0-7139
   glucosamine 1,6-diphosphate + a phosphoglucosamine mutase -> D-glucosamine 1-phosphate + a phosphorylated phosphoglucosamine mutase  (CCO-CYTOSOL)
   Genes: Swol_2100

4. 2.3.1.157-RXN (_2.3.1.157-RXN)
   D-glucosamine 1-phosphate + acetyl-CoA -> H+ + N-acetyl-alpha-D-glucosamine 1-phosphate + CoA  (CCO-CYTOSOL)
   Genes: Swol_0067

5. UTP:N-acetyl-alpha-D-glucosamine-1-phosphate uridylyltransferase (NAG1P-URIDYLTRANS-RXN), EC 2.7.7.23
   H+ + N-acetyl-alpha-D-glucosamine 1-phosphate + UTP -> UDP-N-acetyl-alpha-D-glucosamine + diphosphate  (CCO-CYTOSOL)
   Genes: Swol_0067

6. 5.4.2.10-RXN (_5.4.2.10-RXN)
   D-glucosamine 6-phosphate <-> D-glucosamine 1-phosphate  (CCO-CYTOSOL)
   Genes: Swol_2100

Genes: Swol_0067, Swol_2100, Swol_2099